One subsystem of Model Exported from COBRA Toolbox (hongzhonglu/yeast_GEM_multi_omics_analysis), a genome-scale metabolic model of Saccharomyces cerevisiae S288C: 4 reactions and 6 genes.

reaction | equation | compartment | EC | gene rule | PMID
glutathione peroxidase, mitochondria | 2 glutathione + hydrogen peroxide => glutathione disulfide + 2 H2O | cytoplasm | - | GRX5 | -
glutathione synthetase | ATP + L-gamma-glutamyl-L-cysteine + L-glycine => ADP + glutathione + H+ + phosphate | cytoplasm | - | GSH2 | -
hydrogen peroxide reductase (thioredoxin) | H+ + hydrogen peroxide + TRX1 => 2 H2O + TRX1 disulphide | cytoplasm | - | (TRX2 and AHP1) or (TRX1 and AHP1) | -
thioredoxin reductase (NADPH) | NADPH + TRX1 disulphide => NADP(+) + TRX1 | cytoplasm | - | (TRR1 and TRX2) or (TRR1 and TRX1) or TRR1 | -

Subsystem: Glutathione metabolism